guanosine ribonucleotides de novo biosynthesis in an organism or community that the file does not name
Subsystem of bin_148 (David-Lee86/min-com-choc), a genome-scale metabolic model of an organism or community that the file does not name. It holds 4 reactions and 5 genes.

reaction | equation | compartment | EC | gene rule | PMID
IMP-DEHYDROG-RXN: IMP:NAD+ oxidoreductase | IMP + H2O + NAD+ ⇌ XMP + NADH + H+ | cytosol | - | bin_148_contig5_2166_3644_+ | -
GMP-SYN-GLUT-RXN: Xanthosine-5'-phosphate:L-glutamine amido-ligase (AMP-forming) | XMP + H2O + L-glutamine + ATP → 2 H+ + L-glutamate + GMP + diphosphate + AMP | cytosol | - | (bin_148_contig8_159490_160599_-) or (bin_148_contig8_160643_161089_-) | -
GUANYL-KIN-RXN: ATP:(d)GMP phosphotransferase | ATP + GMP ⇌ ADP + GDP | cytosol | - | bin_148_contig18_235175_235621_- | -
GDPKIN-RXN: ATP:nucleoside-diphosphate phosphatransferase | ATP + GDP → ADP + GTP | cytosol | - | bin_148_contig15_70685_71203_+ | -